Purine Conversions in an organism or community that the file does not name
Subsystem of 2015_10_06_model (marichards/methanococcus), a genome-scale metabolic model of an organism or community that the file does not name. It holds 9 reactions and 6 genes.

1. ATP:inosine 5'-phosphotransferase (rxn00835[c0]), EC 2.7.1.73
   ATP + Inosine <=> ADP + IMP  (cytosol)
   Genes: mmp0418

2. IMP:NAD+ oxidoreductase (rxn00834[c0]), EC 1.1.1.205
   H2O + NAD + IMP <=> H+ + NADH + XMP  (cytosol)
   Genes: mmp0133

3. Xanthosine-5'-phosphate:L-glutamine amido-ligase (AMP-forming) (rxn00917[c0]), EC 6.3.5.2
   H2O + ATP + L-Glutamine + XMP => H+ + PPi + L-Glutamate + AMP + GMP  (cytosol)
   Genes: mmp0894 and mmp1445

4. ATP:inosine 5'-phosphotransferase (rxn00914[c0]), EC 2.7.1.73
   ATP + Guanosine <=> ADP + GMP  (cytosol)
   Genes: mmp0418

5. guanylate kinase (GMP:dATP) (rxn09562[c0]), EC 2.7.4.8
   dATP + GMP => dADP + GDP  (cytosol)

6. ATP:nucleoside-diphosphate phosphatransferase (rxn01678[c0]), EC 2.7.4.6
   ATP + dUDP <=> ADP + dUTP  (cytosol)
   Genes: mmp0283

7. adenylate kinase (Inorganic triphosphate) (rxn10052[c0]), EC 2.7.4.3
   H+ + AMP + Triphosphate => ADP + PPi  (cytosol)

8. ATP:adenosine 5'-phosphotransferase (rxn00134[c0]), EC 2.7.1.20, 2.7.1.74
   ATP + Adenosine => ADP + AMP  (cytosol)
   Genes: mmp0418

9. ATP:AMP phosphotransferase (rxn00097[c0]), EC 2.7.4.3
   ATP + AMP => 2 ADP  (cytosol)
   Genes: mmp1031